# De Novo Triacylglycerol Biosynthesis TG(22:0/17:0/17:0) (SMP0101130, PW102170)

Organism: Mus musculus
Category: Metabolic
Propagated by homology from PW027424

## Description
A triglyceride (TG, triacylglycerol, TAG, or triacylglyceride) is an ester derived from glycerol and three fatty acids. Triglycerides are the main constituents of body fat in humans and other animals, as well as vegetable fat. They are also present in the blood to enable the bidirectional transference of adipose fat and blood glucose from the liver, and are a major component of human skin oils (Wikipedia). De novo biosynthesis of triglycerides is also known as the phosphatidic acid pathway, and it is mainly associated with the liver and adipose tissue. All membrane-localized enzymes are coloured dark green in the image. First, dihydroxyacetone phosphate (or glycerone phosphate) from glycolysis is used by the cytosolic enzyme glycerol-3-phosphate dehydrogenase [NAD(+)] to synthesize sn-glycerol 3-phosphate. Second, the mitochondrial outer membrane enzyme glycerol-3-phosphate acyltransferase esterifies an acyl-group to the sn-1 position of sn-glycerol 3-phosphate to form 1-acyl-sn-glycerol 3-phosphate (lysophosphatidic acid or LPA). The next three steps are localized to the endoplasmic reticulum membrane. The enzyme 1-acyl-sn-glycerol-3-phosphate acyltransferase converts LPA into phosphatidic acid (1,2-diacyl-sn-glycerol 3-phosphate) by esterifying an acyl-group to the sn-2 position of the glycerol backbone. Next, magnesium-dependent phosphatidate phosphatase catalyzes the conversion of phosphatidic acid into diacylglycerol. Last, the enzyme diacylglycerol O-acyltransferase synthesizes triacylglycerol from diacylglycerol and a fatty acyl-CoA.

## Reactions
1. NADH + Dihydroxyacetone phosphate + Hydrogen Ion => NAD + Glycerol 3-phosphate; enzyme: Glycerol-3-phosphate dehydrogenase [NAD(+)], cytoplasmic (Gpd1)
2. Docosanoyl-CoA + Glycerol 3-phosphate => Coenzyme A + LPA(22:0/0:0); enzyme: Glycerol-3-phosphate acyltransferase 1, mitochondrial (Gpam)
3. Transport: LPA(22:0/0:0) [Mitochondrial Outer Membrane] => LPA(22:0/0:0) [Endoplasmic Reticulum Membrane]
4. Heptadecanoyl-CoA + LPA(22:0/0:0) => Coenzyme A + PA(22:0/17:0); enzyme: 1-acyl-sn-glycerol-3-phosphate acyltransferase beta (Agpat2)
5. Water + PA(22:0/17:0) => Phosphate + DG(22:0/17:0/0:0); enzyme: Phosphatidate phosphatase LPIN1 (Lpin1)
6. Heptadecanoyl-CoA + DG(22:0/17:0/0:0) => Coenzyme A + TG(22:0/17:0/17:0); enzyme: Diacylglycerol O-acyltransferase 1 (Dgat1)

## Linked pathways
Glycolysis via Dihydroxyacetone phosphate

## Proteins
Diacylglycerol O-acyltransferase 1 (Dgat1, Q9Z2A7); Glycerol-3-phosphate acyltransferase 1, mitochondrial (Gpam, Q61586); Phosphatidate phosphatase LPIN1 (Lpin1, Q91ZP3); 1-acyl-sn-glycerol-3-phosphate acyltransferase beta (Agpat2, Q8K3K7); Glycerol-3-phosphate dehydrogenase [NAD(+)], cytoplasmic (Gpd1, P13707)

## Metabolites
Coenzyme A; DG(22:0/17:0/0:0); Dihydroxyacetone phosphate; Docosanoyl-CoA; Glycerol 3-phosphate; Heptadecanoyl-CoA; Hydrogen Ion; LPA(22:0/0:0); NAD; NADH; PA(22:0/17:0); Phosphate; TG(22:0/17:0/17:0); Water

## References
PMID 8944226